One subsystem of AGORA 1.03 Lactobacillus reuteri F275, JCM 1112, a genome-scale metabolic model of Lactobacillus reuteri F275, JCM 1112: 4 reactions and 3 genes.

1. S-adenosylmethione:2-demthylmenaquinone methyltransferase (menaquinone 8)
   2-Demethylmenaquinone 8 + S-Adenosyl-L-methionine <-> S-Adenosyl-L-homocysteine + H+ + Menaquinone 8  (cytosol)
   Genes: 557433.3.peg.1125

2. 2-heptaprenyl-1,4-naphthoquinone methyltransferase (EC 2.1.1.163)
   S-Adenosyl-L-methionine + Demethylphylloquinone <-> S-Adenosyl-L-homocysteine + H+ + phylloquinone  (cytosol)
   Genes: 557433.3.peg.1125

3. o-succinylbenzoate-CoA ligase, EC 6.2.1.26
   ATP + CoA + o-Succinylbenzoate -> AMP + Diphosphate + O-Succinylbenzoyl-CoA  (cytosol)
   Genes: 557433.3.peg.902

4. naphthoate synthase, EC 4.1.3.36
   O-Succinylbenzoyl-CoA -> CoA + 1,4-Dihydroxy-2-naphthoate  (cytosol)
   Genes: 557433.3.peg.901

Genes: 557433.3.peg.1125, 557433.3.peg.901, 557433.3.peg.902

Subsystem: Ubiquinone and other terpenoid-quinone biosynthesis